2702.487 (emmamglass/bacterialvaginosis_interactions): genome-scale metabolic model of Gardnerella vaginalis
File 2702.487.sbml in the GitHub repository emmamglass/bacterialvaginosis_interactions.

The model has 712 reactions, 755 metabolites and 380 genes. Metabolites by compartment: cytosol 688, extracellular 67.
The model file names no subsystems; reactions are grouped by the subsystem or pathway that their identifiers have in BiGG, VMH, KEGG or MetaCyc, so a group may be only a fragment of its pathway.

Subsystems (reactions, genes):
- Reactions with no subsystem: 88, 39
- Exchange and demand reactions: 68, 0
- Purine metabolism: 63, 57
- Transport: 61, 0
- Pyrimidine metabolism: 35, 36
- Fatty acid biosynthesis: 34, 7
- Cysteine and methionine metabolism: 20, 22
- Phenylalanine, tyrosine and tryptophan biosynthesis: 16, 15
- Glycolysis / Gluconeogenesis: 15, 19
- One carbon pool by folate: 14, 9
- Pentose phosphate pathway: 13, 17
- Folate biosynthesis: 12, 7
- Glycine, serine and threonine metabolism: 12, 13
- Alanine, aspartate and glutamate metabolism: 12, 17
- Nicotinate and nicotinamide metabolism: 12, 13
- Arginine and proline metabolism: 12, 10
- Starch and sucrose metabolism: 9, 15
- Terpenoid backbone biosynthesis: 9, 7
- Pantothenate and CoA biosynthesis: 9, 6
- Glycerophospholipid metabolism: 8, 7
- Porphyrin and chlorophyll metabolism: 8, 10
- Amino sugar and nucleotide sugar metabolism: 8, 6
- Peptidoglycan biosynthesis: 8, 6
- Thiamine metabolism: 7, 5
- Drug metabolism - other enzymes: 6, 5
- Phenylalanine metabolism: 6, 10
- Sphingolipid metabolism: 5, 2
- Tyrosine metabolism: 5, 4
- Fructose and mannose metabolism: 4, 4
- Lysine biosynthesis: 4, 8
- Glycerolipid metabolism: 4, 6
- Galactose metabolism: 4, 6
- Selenocompound metabolism: 4, 11
- Propanoate metabolism: 4, 4
- Valine, leucine and isoleucine degradation: 4, 3
- Riboflavin metabolism: 4, 3
- Pyruvate metabolism: 4, 4
- Citrate cycle (TCA cycle): 3, 4
- Aminobenzoate degradation: 3, 3
- Nitrogen metabolism: 3, 5
- Valine, leucine and isoleucine biosynthesis: 3, 3
- Streptomycin biosynthesis: 3, 3
- Glutathione metabolism: 3, 2
- Carbon fixation in photosynthetic organisms: 3, 3
- Methane metabolism: 3, 3
- D-Glutamine and D-glutamate metabolism: 3, 3
- Taurine and hypotaurine metabolism: 3, 2
- Cyanoamino acid metabolism: 3, 2
- Vitamin B6 metabolism: 3, 2
- Biotin metabolism: 2, 2
- Aminoacyl-tRNA biosynthesis: 2, 4
- Glyoxylate and dicarboxylate metabolism: 2, 3
- molybdenum cofactor biosynthesis: 2, 3
- Fatty Acid Degradation: 2, 2
- Chloroalkane and chloroalkene degradation: 2, 2
- D-Alanine metabolism: 2, 4
- Inositol phosphate metabolism: 2, 1
- Ubiquinone and other terpenoid-quinone biosynthesis: 2, 3
- Butanoate metabolism: 2, 2
- Naphthalene degradation: 2, 1
- archaetidylserine and archaetidylethanolamine biosynthesis: 2, 0
- Carotenoid biosynthesis: 2, 0
- glycogen degradation I: 2, 0
- hypotaurine degradation: 2, 0
- pyoverdine I biosynthesis: 2, 0
- lactose degradation II: 1, 1
- Limonene and pinene degradation: 1, 1
- Caprolactam degradation: 1, 1
- Fatty acid elongation: 1, 1
- ribose phosphorylation: 1, 1
- enterobacterial common antigen biosynthesis: 1, 1
- glycerol degradation V: 1, 1
- Ascorbate and aldarate metabolism: 1, 4
- Butirosin and neomycin biosynthesis: 1, 1
- superpathway of seleno-compound metabolism: 1, 2
- Styrene degradation: 1, 2
- Tryptophan metabolism: 1, 2
- Steroid hormone biosynthesis: 1, 1
- N-Glycan biosynthesis: 1, 2
- Synthesis and degradation of ketone bodies: 1, 1
- Biosynthesis of ansamycins: 1, 1
- Chlorocyclohexane and chlorobenzene degradation: 1, 1
- Biosynthesis of unsaturated fatty acids: 1, 1
- Pentose and glucuronate interconversions: 1, 1
- Phenylpropanoid biosynthesis: 1, 2
- cyanate degradation: 1, 1
- Histidine metabolism: 1, 1
- Glycosphingolipid biosynthesis - ganglio series: 1, 1
- Sulfur metabolism: 1, 1
- superpathway of ergosterol biosynthesis I: 1, 0
- assimilatory sulfate reduction II: 1, 0
- L-methionine biosynthesis IV (archaea): 1, 0
- indole-3-acetate degradation: 1, 0
- superpathway of phospholipid biosynthesis I (bacteria): 1, 0
- fructoselysine and psicoselysine degradation: 1, 0
- poly(ribitol phosphate) wall teichoic acid biosynthesis I (B. subtilis): 1, 0
- iron reduction and absorption: 1, 0
- hydrogen production I: 1, 0

Biomass reaction Biomass Reaction: 0.4 Protein biosynthesis + 0.15 RNA transcription + 0.05 DNA replication + 0.05 Lipid + 0.2 Cell Wall polymer + 0.2 Cofactor Pool + 20 H2O + 20 ATP => Biomass + 20 ADP + 20 Phosphate